Thiamine metabolism in Enterococcus faecium E1050
Subsystem of AGORA2 Enterococcus faecium E1050, a genome-scale metabolic model of Enterococcus faecium E1050, version 2.01. It holds 5 reactions and 6 genes.

1. hydroxymethylpyrimidine kinase (ATP) (HMPK1), EC 2.7.1.49
   4-Amino-5-hydroxymethyl-2-methylpyrimidine + ATP → 4-Amino-2-methyl-5-phosphomethylpyrimidine + ADP + H+  (cytosol)
   Genes: OGQ_RS11295

2. phosphomethylpyrimidine kinase (PMPK), EC 2.7.4.7
   4-Amino-2-methyl-5-phosphomethylpyrimidine + ATP → 2-Methyl-4-amino-5-hydroxymethylpyrimidine diphosphate + ADP  (cytosol)
   Genes: 1138889.3.1653_18.peg

3. tRNA uracil 4-sulfurtransferase (THII)
   Adenylyl-[ThiS protein] + S-sulfanylcysteine-[IscS protein] + NADPH ⇌ AMP + HS-[IscS protein] + NADP+ + Thiocarboxy-[ThiS protein]  (cytosol)
   Genes: 1138889.3.2025_15.peg

4. thiazole phosphate synthesis (THZPSN)
   ATP + L-cysteine + 1-deoxy-D-xylulose 5-phosphate + L-tyrosine → 4-Hydroxy-benzyl alcohol + 4-Methyl-5-(2-phosphoethyl)-thiazole + L-alanine + AMP + CO2 + H2O + H+ + Diphosphate  (cytosol)
   Genes: unknown gene and (OGQ_RS05920 or OGQ_RS13225) and unknown genes

5. Thiamin Pyrophosphokinase (Ec 2.7.6.2) (TMDPK)
   ATP + Thiamin → AMP + H+ + Thiamine diphosphate  (cytosol)
   Genes: OGQ_RS15320